One subsystem of P1_F1 (Mvgnu/glyclact), a genome-scale metabolic model of an organism or community that the file does not name: 3 reactions and 9 genes.
The model file names no subsystems; reactions are grouped by the subsystem or pathway that their identifiers have in BiGG, VMH, KEGG or MetaCyc, so a group may be only a fragment of its pathway.

reaction | equation | compartment | EC | gene rule | PMID
R Propane 1 2 diol dehydratase | (R)-Propane-1,2-diol -> H2O + Propanal | cytosol | - | AFOLCCFP_00400 and AFOLCCFP_00401 and AFOLCCFP_00402 and AFOLCCFP_00403 and AFOLCCFP_00404 | -
Alcohol dehydrogenase Propanal | H+ + Nicotinamide adenine dinucleotide - reduced + Propanal <-> Nicotinamide adenine dinucleotide + 1-Propanol | cytosol | 1.1.1.1, 1.1.1.2, 1.1.1.202, 1.1.1.21, 1.1.1.51 | AFOLCCFP_00392 or AFOLCCFP_03944 or AFOLCCFP_04511 | -
Methylmalonate-semialdehyde dehydrogenase (propanol) | Coenzyme A + Nicotinamide adenine dinucleotide + Propanal -> H+ + Nicotinamide adenine dinucleotide - reduced + Propanoyl-CoA | cytosol | 1.2.1.87 | AFOLCCFP_00393 | -

Subsystem: 1 2 Propanediol Catabolism